Glycerolipid metabolism in Saccharomyces cerevisiae S288C (part 2 of 2)
Subsystem of The Consensus Genome-Scale Metabolic Model of Yeast (hongzhonglu/digital_cell_course), a genome-scale metabolic model of Saccharomyces cerevisiae S288C. It holds 173 reactions and 24 genes.

87. PA phosphatase (1-16:0, 2-18:1), vacuolar membrane (r_2353), EC 3.1.3.4, 3.1.3.81
   H2O + phosphatidate (1-16:0, 2-18:1) → phosphate + diglyceride (1-16:0, 2-18:1) + 2 H+  (vacuolar membrane)
   Genes: DPP1
   Evidence: PMID 22345606
   Note: model.S(1658,1045) curated (PR #222)

88. PA phosphatase (1-16:1, 2-16:1), vacuolar membrane (r_2354), EC 3.1.3.4, 3.1.3.81
   H2O + phosphatidate (1-16:1, 2-16:1) → phosphate + diglyceride (1-16:1, 2-16:1) + 2 H+  (vacuolar membrane)
   Genes: DPP1
   Evidence: PMID 22345606
   Note: model.S(1658,1046) curated (PR #222)

89. PA phosphatase (1-16:1, 2-18:1), vacuolar membrane (r_2355), EC 3.1.3.4, 3.1.3.81
   H2O + phosphatidate (1-16:1, 2-18:1) → phosphate + diglyceride (1-16:1, 2-18:1) + 2 H+  (vacuolar membrane)
   Genes: DPP1
   Evidence: PMID 22345606
   Note: model.S(1658,1047) curated (PR #222)

90. PA phosphatase (1-18:0, 2-16:1), vacuolar membrane (r_2356), EC 3.1.3.4, 3.1.3.81
   H2O + phosphatidate (1-18:0, 2-16:1) → phosphate + diglyceride (1-18:0, 2-16:1) + 2 H+  (vacuolar membrane)
   Genes: DPP1
   Evidence: PMID 22345606
   Note: model.S(1658,1048) curated (PR #222)

91. PA phosphatase (1-18:0, 2-18:1), vacuolar membrane (r_2357), EC 3.1.3.4, 3.1.3.81
   H2O + phosphatidate (1-18:0, 2-18:1) → phosphate + diglyceride (1-18:0, 2-18:1) + 2 H+  (vacuolar membrane)
   Genes: DPP1
   Evidence: PMID 22345606
   Note: model.S(1658,1049) curated (PR #222)

92. PA phosphatase (1-18:1, 2-16:1), vacuolar membrane (r_2358), EC 3.1.3.4, 3.1.3.81
   H2O + phosphatidate (1-18:1, 2-16:1) → phosphate + diglyceride (1-18:1, 2-16:1) + 2 H+  (vacuolar membrane)
   Genes: DPP1
   Evidence: PMID 22345606
   Note: model.S(1658,1050) curated (PR #222)

93. PA phosphatase (1-18:1, 2-18:1), vacuolar membrane (r_2359), EC 3.1.3.4, 3.1.3.81
   H2O + phosphatidate (1-18:1, 2-18:1) → phosphate + diglyceride (1-18:1, 2-18:1) + 2 H+  (vacuolar membrane)
   Genes: DPP1
   Evidence: PMID 22345606
   Note: model.S(1658,1051) curated (PR #222)

94. diacylglycerol acyltransferase (1-16:0, 2-16:1, 3-16:0), lipid particle (r_2400), EC 2.3.1.20, 2.3.1.22
   palmitoyl-CoA + diglyceride (1-16:0, 2-16:1) → CoA + triglyceride (1-16:0, 2-16:1, 3-16:0)  (lipid particle)
   Genes: DGA1
   Evidence: PMID 22345606

95. TAG lipase (1-16:0, 2-16:1, 3-16:0), lipid particle (r_3264), EC 3.1.1.-, 3.1.1.3
   triglyceride (1-16:0, 2-16:1, 3-16:0) + H2O → H+ + palmitate + diglyceride (1-16:0, 2-16:1)  (lipid particle)
   Genes: LDH1 or TGL4 or TGL3 or TGL5 or ATG15
   Evidence: PMID 22345606

96. diacylglycerol acyltransferase (1-16:0, 2-16:1, 3-16:1), lipid particle (r_2408), EC 2.3.1.20, 2.3.1.22
   palmitoleoyl-CoA(4-) + diglyceride (1-16:0, 2-16:1) → CoA + triglyceride (1-16:0, 2-16:1, 3-16:1)  (lipid particle)
   Genes: DGA1
   Evidence: PMID 22345606

97. TAG lipase (1-16:0, 2-16:1, 3-16:1), lipid particle (r_3265), EC 3.1.1.-, 3.1.1.3
   triglyceride (1-16:0, 2-16:1, 3-16:1) + H2O → H+ + palmitoleate + diglyceride (1-16:0, 2-16:1)  (lipid particle)
   Genes: LDH1 or TGL4 or TGL3 or TGL5
   Evidence: PMID 22345606

98. diacylglycerol acyltransferase (1-16:0, 2-16:1, 3-18:0), lipid particle (r_2416), EC 2.3.1.20, 2.3.1.22
   stearoyl-CoA + diglyceride (1-16:0, 2-16:1) → CoA + triglyceride (1-16:0, 2-16:1, 3-18:0)  (lipid particle)
   Genes: DGA1
   Evidence: PMID 22345606

99. TAG lipase (1-16:0, 2-16:1, 3-18:0), lipid particle (r_3266), EC 3.1.1.-, 3.1.1.3
   triglyceride (1-16:0, 2-16:1, 3-18:0) + H2O → H+ + stearate + diglyceride (1-16:0, 2-16:1)  (lipid particle)
   Genes: LDH1 or TGL4 or TGL3 or TGL5
   Evidence: PMID 22345606

100. diacylglycerol acyltransferase (1-16:0, 2-16:1, 3-18:1), lipid particle (r_2424), EC 2.3.1.20, 2.3.1.22
   oleoyl-CoA + diglyceride (1-16:0, 2-16:1) → CoA + triglyceride (1-16:0, 2-16:1, 3-18:1)  (lipid particle)
   Genes: DGA1
   Evidence: PMID 22345606

101. TAG lipase (1-16:0, 2-16:1, 3-18:1), lipid particle (r_3267), EC 3.1.1.-, 3.1.1.3
   triglyceride (1-16:0, 2-16:1, 3-18:1) + H2O → H+ + oleate + diglyceride (1-16:0, 2-16:1)  (lipid particle)
   Genes: LDH1 or TGL4 or TGL3 or TGL5
   Evidence: PMID 22345606

102. diacylglycerol acyltransferase (1-16:0, 2-18:1, 3-16:0), lipid particle (r_2401), EC 2.3.1.20, 2.3.1.22
   palmitoyl-CoA + diglyceride (1-16:0, 2-18:1) → CoA + triglyceride (1-16:0, 2-18:1, 3-16:0)  (lipid particle)
   Genes: DGA1
   Evidence: PMID 22345606

103. TAG lipase (1-16:0, 2-18:1, 3-16:0), lipid particle (r_3280), EC 3.1.1.-, 3.1.1.3
   triglyceride (1-16:0, 2-18:1, 3-16:0) + H2O → H+ + palmitate + diglyceride (1-16:0, 2-18:1)  (lipid particle)
   Genes: LDH1 or TGL4 or TGL3 or TGL5
   Evidence: PMID 22345606

104. diacylglycerol acyltransferase (1-16:0, 2-18:1, 3-16:1), lipid particle (r_2409), EC 2.3.1.20, 2.3.1.22
   palmitoleoyl-CoA(4-) + diglyceride (1-16:0, 2-18:1) → CoA + triglyceride (1-16:0, 2-18:1, 3-16:1)  (lipid particle)
   Genes: DGA1
   Evidence: PMID 22345606

105. TAG lipase (1-16:0, 2-18:1, 3-16:1), lipid particle (r_3281), EC 3.1.1.-, 3.1.1.3
   triglyceride (1-16:0, 2-18:1, 3-16:1) + H2O → H+ + palmitoleate + diglyceride (1-16:0, 2-18:1)  (lipid particle)
   Genes: LDH1 or TGL4 or TGL3 or TGL5
   Evidence: PMID 22345606

106. diacylglycerol acyltransferase (1-16:0, 2-18:1, 3-18:0), lipid particle (r_2417), EC 2.3.1.20, 2.3.1.22
   stearoyl-CoA + diglyceride (1-16:0, 2-18:1) → CoA + triglyceride (1-16:0, 2-18:1, 3-18:0)  (lipid particle)
   Genes: DGA1
   Evidence: PMID 22345606

107. TAG lipase (1-16:0, 2-18:1, 3-18:0), lipid particle (r_3282), EC 3.1.1.-, 3.1.1.3
   triglyceride (1-16:0, 2-18:1, 3-18:0) + H2O → H+ + stearate + diglyceride (1-16:0, 2-18:1)  (lipid particle)
   Genes: LDH1 or TGL4 or TGL3 or TGL5
   Evidence: PMID 22345606

108. diacylglycerol acyltransferase (1-16:0, 2-18:1, 3-18:1), lipid particle (r_2425), EC 2.3.1.20, 2.3.1.22
   oleoyl-CoA + diglyceride (1-16:0, 2-18:1) → CoA + triglyceride (1-16:0, 2-18:1, 3-18:1)  (lipid particle)
   Genes: DGA1
   Evidence: PMID 22345606

109. TAG lipase (1-16:0, 2-18:1, 3-18:1), lipid particle (r_3283), EC 3.1.1.-, 3.1.1.3
   triglyceride (1-16:0, 2-18:1, 3-18:1) + H2O → H+ + oleate + diglyceride (1-16:0, 2-18:1)  (lipid particle)
   Genes: LDH1 or TGL4 or TGL3 or TGL5
   Evidence: PMID 22345606

110. diacylglycerol acyltransferase (1-16:1, 2-16:1, 3-16:0), lipid particle (r_2402), EC 2.3.1.20, 2.3.1.22
   palmitoyl-CoA + diglyceride (1-16:1, 2-16:1) → CoA + triglyceride (1-16:1, 2-16:1, 3-16:0)  (lipid particle)
   Genes: DGA1
   Evidence: PMID 22345606

111. TAG lipase (1-16:1, 2-16:1, 3-16:0), lipid particle (r_3268), EC 3.1.1.-, 3.1.1.3
   triglyceride (1-16:1, 2-16:1, 3-16:0) + H2O → H+ + palmitate + diglyceride (1-16:1, 2-16:1)  (lipid particle)
   Genes: LDH1 or TGL4 or TGL3 or TGL5
   Evidence: PMID 22345606

112. diacylglycerol acyltransferase (1-16:1, 2-16:1, 3-16:1), lipid particle (r_2410), EC 2.3.1.20, 2.3.1.22
   palmitoleoyl-CoA(4-) + diglyceride (1-16:1, 2-16:1) → CoA + triglyceride (1-16:1, 2-16:1, 3-16:1)  (lipid particle)
   Genes: DGA1
   Evidence: PMID 22345606

113. TAG lipase (1-16:1, 2-16:1, 3-16:1), lipid particle (r_3269), EC 3.1.1.-, 3.1.1.3
   triglyceride (1-16:1, 2-16:1, 3-16:1) + H2O → H+ + palmitoleate + diglyceride (1-16:1, 2-16:1)  (lipid particle)
   Genes: LDH1 or TGL4 or TGL3 or TGL5
   Evidence: PMID 22345606

114. diacylglycerol acyltransferase (1-16:1, 2-16:1, 3-18:0), lipid particle (r_2418), EC 2.3.1.20, 2.3.1.22
   stearoyl-CoA + diglyceride (1-16:1, 2-16:1) → CoA + triglyceride (1-16:1, 2-16:1, 3-18:0)  (lipid particle)
   Genes: DGA1
   Evidence: PMID 22345606

115. TAG lipase (1-16:1, 2-16:1, 3-18:0), lipid particle (r_3270), EC 3.1.1.-, 3.1.1.3
   triglyceride (1-16:1, 2-16:1, 3-18:0) + H2O → H+ + stearate + diglyceride (1-16:1, 2-16:1)  (lipid particle)
   Genes: LDH1 or TGL4 or TGL3 or TGL5
   Evidence: PMID 22345606

116. diacylglycerol acyltransferase (1-16:1, 2-16:1, 3-18:1), lipid particle (r_2426), EC 2.3.1.20, 2.3.1.22
   oleoyl-CoA + diglyceride (1-16:1, 2-16:1) → CoA + triglyceride (1-16:1, 2-16:1, 3-18:1)  (lipid particle)
   Genes: DGA1
   Evidence: PMID 22345606

117. TAG lipase (1-16:1, 2-16:1, 3-18:1), lipid particle (r_3271), EC 3.1.1.-, 3.1.1.3
   triglyceride (1-16:1, 2-16:1, 3-18:1) + H2O → H+ + oleate + diglyceride (1-16:1, 2-16:1)  (lipid particle)
   Genes: LDH1 or TGL4 or TGL3 or TGL5
   Evidence: PMID 22345606

118. diacylglycerol acyltransferase (1-16:1, 2-18:1, 3-16:0), lipid particle (r_2403), EC 2.3.1.20, 2.3.1.22
   palmitoyl-CoA + diglyceride (1-16:1, 2-18:1) → CoA + triglyceride (1-16:1, 2-18:1, 3-16:0)  (lipid particle)
   Genes: DGA1
   Evidence: PMID 22345606

119. TAG lipase (1-16:1, 2-18:1, 3-16:0), lipid particle (r_3284), EC 3.1.1.-, 3.1.1.3
   triglyceride (1-16:1, 2-18:1, 3-16:0) + H2O → H+ + palmitate + diglyceride (1-16:1, 2-18:1)  (lipid particle)
   Genes: LDH1 or TGL4 or TGL3 or TGL5
   Evidence: PMID 22345606

120. diacylglycerol acyltransferase (1-16:1, 2-18:1, 3-16:1), lipid particle (r_2411), EC 2.3.1.20, 2.3.1.22
   palmitoleoyl-CoA(4-) + diglyceride (1-16:1, 2-18:1) → CoA + triglyceride (1-16:1, 2-18:1, 3-16:1)  (lipid particle)
   Genes: DGA1
   Evidence: PMID 22345606

121. TAG lipase (1-16:1, 2-18:1, 3-16:1), lipid particle (r_3285), EC 3.1.1.-, 3.1.1.3
   triglyceride (1-16:1, 2-18:1, 3-16:1) + H2O → H+ + palmitoleate + diglyceride (1-16:1, 2-18:1)  (lipid particle)
   Genes: LDH1 or TGL4 or TGL3 or TGL5
   Evidence: PMID 22345606

122. diacylglycerol acyltransferase (1-16:1, 2-18:1, 3-18:0), lipid particle (r_2419), EC 2.3.1.20, 2.3.1.22
   stearoyl-CoA + diglyceride (1-16:1, 2-18:1) → CoA + triglyceride (1-16:1, 2-18:1, 3-18:0)  (lipid particle)
   Genes: DGA1
   Evidence: PMID 22345606

123. TAG lipase (1-16:1, 2-18:1, 3-18:0), lipid particle (r_3286), EC 3.1.1.-, 3.1.1.3
   triglyceride (1-16:1, 2-18:1, 3-18:0) + H2O → H+ + stearate + diglyceride (1-16:1, 2-18:1)  (lipid particle)
   Genes: LDH1 or TGL4 or TGL3 or TGL5
   Evidence: PMID 22345606

124. diacylglycerol acyltransferase (1-16:1, 2-18:1, 3-18:1), lipid particle (r_2427), EC 2.3.1.20, 2.3.1.22
   oleoyl-CoA + diglyceride (1-16:1, 2-18:1) → CoA + triglyceride (1-16:1, 2-18:1, 3-18:1)  (lipid particle)
   Genes: DGA1
   Evidence: PMID 22345606

125. TAG lipase (1-16:1, 2-18:1, 3-18:1), lipid particle (r_3287), EC 3.1.1.-, 3.1.1.3
   triglyceride (1-16:1, 2-18:1, 3-18:1) + H2O → H+ + oleate + diglyceride (1-16:1, 2-18:1)  (lipid particle)
   Genes: LDH1 or TGL4 or TGL3 or TGL5
   Evidence: PMID 22345606

126. diacylglycerol acyltransferase (1-18:0, 2-16:1, 3-16:0), lipid particle (r_2404), EC 2.3.1.20, 2.3.1.22
   palmitoyl-CoA + diglyceride (1-18:0, 2-16:1) → CoA + triglyceride (1-18:0, 2-16:1, 3-16:0)  (lipid particle)
   Genes: DGA1
   Evidence: PMID 22345606

127. TAG lipase (1-18:0, 2-16:1, 3-16:0), lipid particle (r_3272), EC 3.1.1.-, 3.1.1.3
   triglyceride (1-18:0, 2-16:1, 3-16:0) + H2O → H+ + palmitate + diglyceride (1-18:0, 2-16:1)  (lipid particle)
   Genes: LDH1 or TGL4 or TGL3 or TGL5
   Evidence: PMID 22345606

128. diacylglycerol acyltransferase (1-18:0, 2-16:1, 3-16:1), lipid particle (r_2412), EC 2.3.1.20, 2.3.1.22
   palmitoleoyl-CoA(4-) + diglyceride (1-18:0, 2-16:1) → CoA + triglyceride (1-18:0, 2-16:1, 3-16:1)  (lipid particle)
   Genes: DGA1
   Evidence: PMID 22345606

129. TAG lipase (1-18:0, 2-16:1, 3-16:1), lipid particle (r_3273), EC 3.1.1.-, 3.1.1.3
   triglyceride (1-18:0, 2-16:1, 3-16:1) + H2O → H+ + palmitoleate + diglyceride (1-18:0, 2-16:1)  (lipid particle)
   Genes: LDH1 or TGL4 or TGL3 or TGL5
   Evidence: PMID 22345606

130. diacylglycerol acyltransferase (1-18:0, 2-16:1, 3-18:0), lipid particle (r_2420), EC 2.3.1.20, 2.3.1.22
   stearoyl-CoA + diglyceride (1-18:0, 2-16:1) → CoA + triglyceride (1-18:0, 2-16:1, 3-18:0)  (lipid particle)
   Genes: DGA1
   Evidence: PMID 22345606

131. TAG lipase (1-18:0, 2-16:1, 3-18:0), lipid particle (r_3274), EC 3.1.1.-, 3.1.1.3
   triglyceride (1-18:0, 2-16:1, 3-18:0) + H2O → H+ + stearate + diglyceride (1-18:0, 2-16:1)  (lipid particle)
   Genes: LDH1 or TGL4 or TGL3 or TGL5
   Evidence: PMID 22345606

132. diacylglycerol acyltransferase (1-18:0, 2-16:1, 3-18:1), lipid particle (r_2428), EC 2.3.1.20, 2.3.1.22
   oleoyl-CoA + diglyceride (1-18:0, 2-16:1) → CoA + triglyceride (1-18:0, 2-16:1, 3-18:1)  (lipid particle)
   Genes: DGA1
   Evidence: PMID 22345606

133. TAG lipase (1-18:0, 2-16:1, 3-18:1), lipid particle (r_3275), EC 3.1.1.-, 3.1.1.3
   triglyceride (1-18:0, 2-16:1, 3-18:1) + H2O → H+ + oleate + diglyceride (1-18:0, 2-16:1)  (lipid particle)
   Genes: LDH1 or TGL4 or TGL3 or TGL5
   Evidence: PMID 22345606

134. diacylglycerol acyltransferase (1-18:0, 2-18:1, 3-16:0), lipid particle (r_2405), EC 2.3.1.20, 2.3.1.22
   palmitoyl-CoA + diglyceride (1-18:0, 2-18:1) → CoA + triglyceride (1-18:0, 2-18:1, 3-16:0)  (lipid particle)
   Genes: DGA1
   Evidence: PMID 22345606

135. TAG lipase (1-18:0, 2-18:1, 3-16:0), lipid particle (r_3288), EC 3.1.1.-, 3.1.1.3
   triglyceride (1-18:0, 2-18:1, 3-16:0) + H2O → H+ + palmitate + diglyceride (1-18:0, 2-18:1)  (lipid particle)
   Genes: LDH1 or TGL4 or TGL3 or TGL5
   Evidence: PMID 22345606

136. diacylglycerol acyltransferase (1-18:0, 2-18:1, 3-16:1), lipid particle (r_2413), EC 2.3.1.20, 2.3.1.22
   palmitoleoyl-CoA(4-) + diglyceride (1-18:0, 2-18:1) → CoA + triglyceride (1-18:0, 2-18:1, 3-16:1)  (lipid particle)
   Genes: DGA1
   Evidence: PMID 22345606

137. TAG lipase (1-18:0, 2-18:1, 3-16:1), lipid particle (r_3289), EC 3.1.1.-, 3.1.1.3
   triglyceride (1-18:0, 2-18:1, 3-16:1) + H2O → H+ + palmitoleate + diglyceride (1-18:0, 2-18:1)  (lipid particle)
   Genes: LDH1 or TGL4 or TGL3 or TGL5
   Evidence: PMID 22345606

138. diacylglycerol acyltransferase (1-18:0, 2-18:1, 3-18:0), lipid particle (r_2421), EC 2.3.1.20, 2.3.1.22
   stearoyl-CoA + diglyceride (1-18:0, 2-18:1) → CoA + triglyceride (1-18:0, 2-18:1, 3-18:0)  (lipid particle)
   Genes: DGA1
   Evidence: PMID 22345606

139. TAG lipase (1-18:0, 2-18:1, 3-18:0), lipid particle (r_3290), EC 3.1.1.-, 3.1.1.3
   triglyceride (1-18:0, 2-18:1, 3-18:0) + H2O → H+ + stearate + diglyceride (1-18:0, 2-18:1)  (lipid particle)
   Genes: LDH1 or TGL4 or TGL3 or TGL5
   Evidence: PMID 22345606

140. diacylglycerol acyltransferase (1-18:0, 2-18:1, 3-18:1), lipid particle (r_2429), EC 2.3.1.20, 2.3.1.22
   oleoyl-CoA + diglyceride (1-18:0, 2-18:1) → CoA + triglyceride (1-18:0, 2-18:1, 3-18:1)  (lipid particle)
   Genes: DGA1
   Evidence: PMID 22345606

141. TAG lipase (1-18:0, 2-18:1, 3-18:1), lipid particle (r_3291), EC 3.1.1.-, 3.1.1.3
   triglyceride (1-18:0, 2-18:1, 3-18:1) + H2O → H+ + oleate + diglyceride (1-18:0, 2-18:1)  (lipid particle)
   Genes: LDH1 or TGL4 or TGL3 or TGL5
   Evidence: PMID 22345606

142. diacylglycerol acyltransferase (1-18:1, 2-16:1, 3-16:0), lipid particle (r_2406), EC 2.3.1.20, 2.3.1.22
   palmitoyl-CoA + diglyceride (1-18:1, 2-16:1) → CoA + triglyceride (1-18:1, 2-16:1, 3-16:0)  (lipid particle)
   Genes: DGA1
   Evidence: PMID 22345606

143. TAG lipase (1-18:1, 2-16:1, 3-16:0), lipid particle (r_3276), EC 3.1.1.-, 3.1.1.3
   triglyceride (1-18:1, 2-16:1, 3-16:0) + H2O → H+ + palmitate + diglyceride (1-18:1, 2-16:1)  (lipid particle)
   Genes: LDH1 or TGL4 or TGL3 or TGL5
   Evidence: PMID 22345606

144. diacylglycerol acyltransferase (1-18:1, 2-16:1, 3-16:1), lipid particle (r_2414), EC 2.3.1.20, 2.3.1.22
   palmitoleoyl-CoA(4-) + diglyceride (1-18:1, 2-16:1) → CoA + triglyceride (1-18:1, 2-16:1, 3-16:1)  (lipid particle)
   Genes: DGA1
   Evidence: PMID 22345606

145. TAG lipase (1-18:1, 2-16:1, 3-16:1), lipid particle (r_3277), EC 3.1.1.-, 3.1.1.3
   triglyceride (1-18:1, 2-16:1, 3-16:1) + H2O → H+ + palmitoleate + diglyceride (1-18:1, 2-16:1)  (lipid particle)
   Genes: LDH1 or TGL4 or TGL3 or TGL5
   Evidence: PMID 22345606

146. diacylglycerol acyltransferase (1-18:1, 2-16:1, 3-18:0), lipid particle (r_2422), EC 2.3.1.20, 2.3.1.22
   stearoyl-CoA + diglyceride (1-18:1, 2-16:1) → CoA + triglyceride (1-18:1, 2-16:1, 3-18:0)  (lipid particle)
   Genes: DGA1
   Evidence: PMID 22345606

147. TAG lipase (1-18:1, 2-16:1, 3-18:0), lipid particle (r_3278), EC 3.1.1.-, 3.1.1.3
   triglyceride (1-18:1, 2-16:1, 3-18:0) + H2O → H+ + stearate + diglyceride (1-18:1, 2-16:1)  (lipid particle)
   Genes: LDH1 or TGL4 or TGL3 or TGL5
   Evidence: PMID 22345606

148. diacylglycerol acyltransferase (1-18:1, 2-16:1, 3-18:1), lipid particle (r_2430), EC 2.3.1.20, 2.3.1.22
   oleoyl-CoA + diglyceride (1-18:1, 2-16:1) → CoA + triglyceride (1-18:1, 2-16:1, 3-18:1)  (lipid particle)
   Genes: DGA1
   Evidence: PMID 22345606

149. TAG lipase (1-18:1, 2-16:1, 3-18:1), lipid particle (r_3279), EC 3.1.1.-, 3.1.1.3
   triglyceride (1-18:1, 2-16:1, 3-18:1) + H2O → H+ + oleate + diglyceride (1-18:1, 2-16:1)  (lipid particle)
   Genes: LDH1 or TGL4 or TGL3 or TGL5
   Evidence: PMID 22345606

150. diacylglycerol acyltransferase (1-18:1, 2-18:1, 3-16:0), lipid particle (r_2407), EC 2.3.1.20, 2.3.1.22
   palmitoyl-CoA + diglyceride (1-18:1, 2-18:1) → CoA + triglyceride (1-18:1, 2-18:1, 3-16:0)  (lipid particle)
   Genes: DGA1
   Evidence: PMID 22345606

151. TAG lipase (1-18:1, 2-18:1, 3-16:0), lipid particle (r_3292), EC 3.1.1.-, 3.1.1.3
   triglyceride (1-18:1, 2-18:1, 3-16:0) + H2O → H+ + palmitate + diglyceride (1-18:1, 2-18:1)  (lipid particle)
   Genes: LDH1 or TGL4 or TGL3 or TGL5
   Evidence: PMID 22345606

152. diacylglycerol acyltransferase (1-18:1, 2-18:1, 3-16:1), lipid particle (r_2415), EC 2.3.1.20, 2.3.1.22
   palmitoleoyl-CoA(4-) + diglyceride (1-18:1, 2-18:1) → CoA + triglyceride (1-18:1, 2-18:1, 3-16:1)  (lipid particle)
   Genes: DGA1
   Evidence: PMID 22345606

153. TAG lipase (1-18:1, 2-18:1, 3-16:1), lipid particle (r_3293), EC 3.1.1.-, 3.1.1.3
   triglyceride (1-18:1, 2-18:1, 3-16:1) + H2O → H+ + palmitoleate + diglyceride (1-18:1, 2-18:1)  (lipid particle)
   Genes: LDH1 or TGL4 or TGL3 or TGL5
   Evidence: PMID 22345606

154. diacylglycerol acyltransferase (1-18:1, 2-18:1, 3-18:0), lipid particle (r_2423), EC 2.3.1.20, 2.3.1.22
   stearoyl-CoA + diglyceride (1-18:1, 2-18:1) → CoA + triglyceride (1-18:1, 2-18:1, 3-18:0)  (lipid particle)
   Genes: DGA1
   Evidence: PMID 22345606

155. TAG lipase (1-18:1, 2-18:1, 3-18:0), lipid particle (r_3294), EC 3.1.1.-, 3.1.1.3
   triglyceride (1-18:1, 2-18:1, 3-18:0) + H2O → H+ + stearate + diglyceride (1-18:1, 2-18:1)  (lipid particle)
   Genes: LDH1 or TGL4 or TGL3 or TGL5
   Evidence: PMID 22345606

156. diacylglycerol acyltransferase (1-18:1, 2-18:1, 3-18:1), lipid particle (r_2431), EC 2.3.1.20, 2.3.1.22
   oleoyl-CoA + diglyceride (1-18:1, 2-18:1) → CoA + triglyceride (1-18:1, 2-18:1, 3-18:1)  (lipid particle)
   Genes: DGA1
   Evidence: PMID 22345606

157. TAG lipase (1-18:1, 2-18:1, 3-18:1), lipid particle (r_3295), EC 3.1.1.-, 3.1.1.3
   triglyceride (1-18:1, 2-18:1, 3-18:1) + H2O → H+ + oleate + diglyceride (1-18:1, 2-18:1)  (lipid particle)
   Genes: LDH1 or TGL4 or TGL3 or TGL5
   Evidence: PMID 22345606

158. DGPP phosphatase (1-16:0, 2-16:1), vacuolar membrane (r_3224), EC 3.1.3.4, 3.1.3.81
   H2O + 1,2-diacylglycerol 3-diphosphate (1-16:0, 2-16:1) → phosphatidate (1-16:0, 2-16:1) + phosphate + 2 H+  (vacuolar membrane)
   Genes: DPP1
   Evidence: PMID 22345606
   Note: model.S(1658,1898) curated (PR #222)

159. PA kinase (1-16:0, 2-16:1), vacuolar membrane (r_3340)
   phosphatidate (1-16:0, 2-16:1) + H+ + ATP ⇌ ADP + 1,2-diacylglycerol 3-diphosphate (1-16:0, 2-16:1)  (vacuolar membrane)
   Note: model.S(1658,2942) curated (PR #222)

160. DGPP phosphatase (1-16:1, 2-16:1), vacuolar membrane (r_3225), EC 3.1.3.4, 3.1.3.81
   H2O + 1,2-diacylglycerol 3-diphosphate (1-16:1, 2-16:1) → phosphate + phosphatidate (1-16:1, 2-16:1) + 2 H+  (vacuolar membrane)
   Genes: DPP1
   Evidence: PMID 22345606
   Note: model.S(1658,1899) curated (PR #222)

161. PA kinase (1-16:1, 2-16:1), vacuolar membrane (r_3341)
   phosphatidate (1-16:1, 2-16:1) + H+ + ATP ⇌ ADP + 1,2-diacylglycerol 3-diphosphate (1-16:1, 2-16:1)  (vacuolar membrane)
   Note: model.S(1658,2943) curated (PR #222)

162. DGPP phosphatase (1-18:0, 2-16:1), vacuolar membrane (r_3226), EC 3.1.3.4, 3.1.3.81
   H2O + 1,2-diacylglycerol 3-diphosphate (1-18:0, 2-16:1) → phosphate + phosphatidate (1-18:0, 2-16:1) + 2 H+  (vacuolar membrane)
   Genes: DPP1
   Evidence: PMID 22345606
   Note: model.S(1658,1900) curated (PR #222)

163. PA kinase (1-18:0, 2-16:1), vacuolar membrane (r_3342)
   phosphatidate (1-18:0, 2-16:1) + H+ + ATP ⇌ ADP + 1,2-diacylglycerol 3-diphosphate (1-18:0, 2-16:1)  (vacuolar membrane)
   Note: model.S(1658,2944) curated (PR #222)

164. DGPP phosphatase (1-18:1, 2-16:1), vacuolar membrane (r_3227), EC 3.1.3.4, 3.1.3.81
   H2O + 1,2-diacylglycerol 3-diphosphate (1-18:1, 2-16:1) → phosphate + phosphatidate (1-18:1, 2-16:1) + 2 H+  (vacuolar membrane)
   Genes: DPP1
   Evidence: PMID 22345606
   Note: model.S(1658,1901) curated (PR #222)

165. PA kinase (1-18:1, 2-16:1), vacuolar membrane (r_3343)
   phosphatidate (1-18:1, 2-16:1) + H+ + ATP ⇌ ADP + 1,2-diacylglycerol 3-diphosphate (1-18:1, 2-16:1)  (vacuolar membrane)
   Note: model.S(1658,2945) curated (PR #222)

166. DGPP phosphatase (1-16:0, 2-18:1), vacuolar membrane (r_3228), EC 3.1.3.4, 3.1.3.81
   H2O + 1,2-diacylglycerol 3-diphosphate (1-16:0, 2-18:1) → phosphate + phosphatidate (1-16:0, 2-18:1) + 2 H+  (vacuolar membrane)
   Genes: DPP1
   Evidence: PMID 22345606
   Note: model.S(1658,1902) curated (PR #222)

167. PA kinase (1-16:0, 2-18:1), vacuolar membrane (r_3344)
   phosphatidate (1-16:0, 2-18:1) + H+ + ATP ⇌ ADP + 1,2-diacylglycerol 3-diphosphate (1-16:0, 2-18:1)  (vacuolar membrane)
   Note: model.S(1658,2946) curated (PR #222)

168. DGPP phosphatase (1-16:1, 2-18:1), vacuolar membrane (r_3229), EC 3.1.3.4, 3.1.3.81
   H2O + 1,2-diacylglycerol 3-diphosphate (1-16:1, 2-18:1) → phosphate + phosphatidate (1-16:1, 2-18:1) + 2 H+  (vacuolar membrane)
   Genes: DPP1
   Evidence: PMID 22345606
   Note: model.S(1658,1903) curated (PR #222)

169. PA kinase (1-16:1, 2-18:1), vacuolar membrane (r_3345)
   phosphatidate (1-16:1, 2-18:1) + H+ + ATP ⇌ ADP + 1,2-diacylglycerol 3-diphosphate (1-16:1, 2-18:1)  (vacuolar membrane)
   Note: model.S(1658,2947) curated (PR #222)

170. DGPP phosphatase (1-18:0, 2-18:1), vacuolar membrane (r_3230), EC 3.1.3.4, 3.1.3.81
   H2O + 1,2-diacylglycerol 3-diphosphate (1-18:0, 2-18:1) → phosphate + phosphatidate (1-18:0, 2-18:1) + 2 H+  (vacuolar membrane)
   Genes: DPP1
   Evidence: PMID 22345606
   Note: model.S(1658,1904) curated (PR #222)

171. PA kinase (1-18:0, 2-18:1), vacuolar membrane (r_3346)
   phosphatidate (1-18:0, 2-18:1) + H+ + ATP ⇌ ADP + 1,2-diacylglycerol 3-diphosphate (1-18:0, 2-18:1)  (vacuolar membrane)
   Note: model.S(1658,2948) curated (PR #222)

172. DGPP phosphatase (1-18:1, 2-18:1), vacuolar membrane (r_3231), EC 3.1.3.4, 3.1.3.81
   H2O + 1,2-diacylglycerol 3-diphosphate (1-18:1, 2-18:1) → phosphate + phosphatidate (1-18:1, 2-18:1) + 2 H+  (vacuolar membrane)
   Genes: DPP1
   Evidence: PMID 22345606
   Note: model.S(1658,1905) curated (PR #222)

173. PA kinase (1-18:1, 2-18:1), vacuolar membrane (r_3347)
   phosphatidate (1-18:1, 2-18:1) + H+ + ATP ⇌ ADP + 1,2-diacylglycerol 3-diphosphate (1-18:1, 2-18:1)  (vacuolar membrane)
   Note: model.S(1658,2949) curated (PR #222)